beta-Alanine metabolism in Acinetobacter baumannii strain 470.1763
Subsystem of iCN718 strain model 470.1763, a genome-scale metabolic model of Acinetobacter baumannii strain 470.1763. It holds 5 reactions and 7 genes.

reaction | equation | compartment | EC | gene rule | PMID
Beta-Aminopropion aldehyde NAD+ oxidoreductase | Beta-Aminopropion aldehyde + H2O + Nicotinamide adenine dinucleotide -> Beta-Alanine + 2 H+ + Nicotinamide adenine dinucleotide - reduced | cytosol | - | ABAYE1028 or ABAYE1460 or ABAYE2333 or ABAYE2837 | -
B alanine pyruvate aminotransferase | Beta-Alanine + Pyruvate <-> L-Alanine + Malonate semialdehyde | cytosol | 2.6.1.18 | ABAYE1295 | -
ALAB | 2-Oxoglutarate + Beta-Alanine <-> L-Glutamate + All-trans-Octaprenyl diphosphate | cytosol | - | - | -
Aspartate 1-decarboxylase | L-Aspartate + H+ -> Beta-Alanine + CO2 | cytosol | 4.1.1.11, 4.1.1.15 | ABAYE2984 | -
CAO | 1 3 Diaminopropane + O2 <-> 3 Aminopropanal + Hydrogen peroxide + Ammonium | cytosol | - | tynA [ABAYE1710] | -